# Two-component system - Chlamydia trachomatis G/11222
KEGG pathway ctq02020
Organism: Chlamydia trachomatis G/11222 (Prokaryotes > Bacteria > Chlamydiota > Chlamydia)
The steps and any description are KEGG's general ones. This genome's genes are matched to them by orthology.
Class: Environmental Information Processing > Signal transduction

Two-component signal transduction systems enable bacteria to sense, respond, and adapt to changes in their environment or in their intracellular state. Each two-component system consists of a sensor protein-histidine kinase (HK) and a response regulator (RR). In the prototypical two-component pathway, the sensor HK phosphorylates its own conserved His residue in response to a signal(s) in the environment. Subsequently, the phosphoryl group of HK is transferred onto a specific Asp residue on the RR. The activated RR can then effect changes in cellular physiology, often by regulating gene expression. Two-component pathways thus often enable cells to sense and respond to stimuli by inducing changes in transcription.

[Interactions and regulation (reference wiring, genes placed by orthology)]
  Key: -> activation, -| inhibition, => induced expression, =| repressed expression, --- binding, -+- dissociation, ..> indirect effect, -/- lost interaction, ... state change.
  D-Glucose 6-phosphate is linked to G11222_02860 [uhpC] (relation type not given)
  Acetoacetate is linked to G11222_02440 [atoS] (relation type not given)
  G11222_02440 [atoS] -> G11222_02445 [atoC] (phosphorylation)

[Genes]
  G11222_04405: DO Serine protease [K04771; EC 3.4.21.107]
  G11222_00320: RNA polymerase sigma factor sigma-28 [K02405]
  G11222_01280: chromosomal replication initiation protein [K02313]
  dnaA (G11222_01410): chromosomal replication initiation protein [K02313]
  G11222_02860: putative sugar phosphate permease [K07783]
  G11222_02440: two component regulator, histidine kinase [K07710; EC 2.7.13.3]
  G11222_02445: two component system response regulator [K07714]
  G11222_03220: RNA polymerase factor sigma-54 [K03092]
  G11222_00070: cytochrome d ubiquinol oxidase subunit I [K00425; EC 7.1.1.7]
  G11222_00075: cytochrome d ubiquinol oxidase subunit II [K00426; EC 7.1.1.7]
